Terpenoid backbone biosynthesis in Arcobacter butzleri 7h1h
Subsystem of AGORA2 Arcobacter butzleri 7h1h, a genome-scale metabolic model of Arcobacter butzleri 7h1h, version 2.01. It holds 15 reactions and 14 genes.

reaction | equation | compartment | EC | gene rule | PMID
DXPS: 1-deoxy-D-xylulose 5-phosphate synthase | Glyceraldehyde 3-phosphate + H+ + Pyruvate → CO2 + 1-deoxy-D-xylulose 5-phosphate | cytosol | 4.1.3.37 | A7H1H_RS10145 or WP_020848547.1 | -
DXPRIr: 1-deoxy-D-xylulose reductoisomerase, reversible | 1-deoxy-D-xylulose 5-phosphate + H+ + NADPH ⇌ 2-C-methyl-D-erythritol 4-phosphate + NADP+ | cytosol | 1.1.1.267 | A7H1H_RS00830 or WP_020847226.1 | -
MEPCT: 2-C-methyl-D-erythritol 4-phosphate cytidylyltransferase | 2-C-methyl-D-erythritol 4-phosphate + CTP + H+ → 4-(cytidine 5-diphospho)-2-C-methyl-D-erythritol + Diphosphate | cytosol | 2.7.7.60 | WP_020848649.1 or A7H1H_RS10785 or A7H1H_RS00615 | -
CDPMEK: 4-(cytidine 5-diphospho)-2-C-methyl-D-erythritol kinase | 4-(cytidine 5-diphospho)-2-C-methyl-D-erythritol + ATP → 2-phospho-4-(cytidine 5-diphospho)-2-C-methyl-D-erythritol + ADP + H+ | cytosol | 2.7.1.148 | A7H1H_RS09905 | -
MECDPS: 2-C-methyl-D-erythritol 2,4-cyclodiphosphate synthase | 2-phospho-4-(cytidine 5-diphospho)-2-C-methyl-D-erythritol → 2-C-methyl-D-erythritol 2,4-cyclodiphosphate + CMP | cytosol | 4.6.1.12 | A7H1H_RS00615 | -
MECDPDH2: 2C-methyl-D-erythritol 2,4 cyclodiphosphate dehydratase | 2-C-methyl-D-erythritol 2,4-cyclodiphosphate + NADH → 1-hydroxy-2-methyl-2-(E)-butenyl 4-diphosphate + H2O + NAD+ | cytosol | 1.17.7.1 | A7H1H_RS03190 | -
DMPPS: 1-hydroxy-2-methyl-2-(E)-butenyl 4-diphosphate reductase (dmpp) | 1-hydroxy-2-methyl-2-(E)-butenyl 4-diphosphate + H+ + NADH → Dimethylallyl diphosphate + H2O + NAD+ | cytosol | 1.17.1.2 | WP_020848495.1 or A7H1H_RS09735 | -
DMPPS2r: 4-hydroxy-3-methylbut-2-enyl diphosphate reductase (NADP), reversible | 1-hydroxy-2-methyl-2-(E)-butenyl 4-diphosphate + H+ + NADPH ⇌ Dimethylallyl diphosphate + H2O + NADP+ | cytosol | 1.17.1.2 | WP_020848495.1 or A7H1H_RS09735 | -
LCNGDMAT: dimethylallyl-diphosphate:leachianone-G 2-dimethylallyltransferase | Dimethylallyl diphosphate + Leachianone G ⇌ Diphosphate + Sophoraflavanone G | cytosol | - | A7H1H_RS00785 or WP_020847223.1 | -
IPDPS: 1-hydroxy-2-methyl-2-(E)-butenyl 4-diphosphate reductase (ipdp) | 1-hydroxy-2-methyl-2-(E)-butenyl 4-diphosphate + H+ + NADH → H2O + Isopentenyl diphosphate + NAD+ | cytosol | 1.17.1.2 | A7H1H_RS09735 or WP_020848495.1 | -
HETT: all-trans-Heptaprenyltransferase | all-trans-Heptaprenyl diphosphate + Isopentenyl diphosphate → all-trans-Octaprenyl diphosphate + Diphosphate | cytosol | 2.5.1.90 | - | -
HEXTT: trans-hexaprenyltranstransferase | all-trans-Hexaprenyl diphosphate + Isopentenyl diphosphate → all-trans-Heptaprenyl diphosphate + Diphosphate | cytosol | 2.5.1.30 | - | -
IPFPHS: Hexaprenyl-pyrophosphate-synthase | Farnesyl diphosphate + 3 Isopentenyl diphosphate → all-trans-Hexaprenyl diphosphate + 3 Diphosphate | cytosol | 2.5.1.83 | - | -
IPDPS2: isopentenyl-diphosphateNAD(P)+ oxidoreductase | 1-hydroxy-2-methyl-2-(E)-butenyl 4-diphosphate + H+ + NADPH → H2O + Isopentenyl diphosphate + NADP+ | cytosol | 1.17.1.2 | A7H1H_RS09735 or WP_020848495.1 | -
PCYSOR: S-prenyl-L-cysteine:oxygen oxidoreductase | H2O + O2 + Prenyl-L-cysteine → L-cysteine + Hydrogen peroxide + Prenal | cytosol | - | WP_020848266.1 | -